Flavonoid, isoflavonoid, and polyphenol metabolism in Escherichia coli KTE210
Subsystem of AGORA2 Escherichia coli KTE210, a genome-scale metabolic model of Escherichia coli KTE210, version 2.01. It holds 23 reactions and 21 genes.

1. S-Adenosyl-L-methionine:zymosterol C-methyltransferase
   S-Adenosyl-L-methionine + zymosterol <-> S-Adenosyl-L-homocysteine + Fecosterol + H+  (cytosol)
   Genes: A15U_RS06235 or WP_000816232.1

2. S-Adenosyl-L-methionine: Cycloartenol Methyltransferase
   S-Adenosyl-L-methionine + Cycloartenol <-> 24-Methylenecycloartanol + S-Adenosyl-L-homocysteine + H+  (cytosol)
   Genes: A15U_RS06235 or WP_000816232.1

3. S-Adenosyl-L-methionine:cytochrome-c-L-lysine N6-methyltransferase
   Protein N6,N6-dimethyl-L-lysine + S-Adenosyl-L-methionine <-> Protein N6,N6,N6-trimethyl-L-lysine + S-Adenosyl-L-homocysteine  (cytosol)
   Genes: A15U_RS08920

4. S-Adenosyl-L-methionine:calmodulin-L-lysine N6-methyltransferase
   S-Adenosyl-L-methionine + Calmodulin L-lysine <-> S-Adenosyl-L-homocysteine + Calmodulin N6-methyl-L-lysine + H+  (cytosol)
   Genes: A15U_RS08920

5. S-adenosyl-L-methionine:16-methoxy-2,3-dihydro-3-hydroxytabersonine N-methyltransferase
   16-Methoxy-2,3-dihydro-3-hydroxytabersonine + S-Adenosyl-L-methionine <-> S-Adenosyl-L-homocysteine + Deacetoxyvindoline + H+  (cytosol)
   Genes: WP_000805455.1 or A15U_RS19480

6. S-Adenosyl-L-methionine:5,7,4-trihydroxyflavone 4-O-methyltransferase
   S-Adenosyl-L-methionine + Apigenin <-> Acacetin + S-Adenosyl-L-homocysteine + H+  (cytosol)
   Genes: A15U_RS11890 or WP_000098911.1

7. hydroxycinnamoyl-CoA:anthocyanidin 3,5-diglucoside 5-O-glucoside-6-O-hydroxycinnamoyltransferase
   Caffeoyl-CoA + Pelargonidin 3,5-di-beta-D-glucoside <-> CoA + H+ + Pelargonidin 3-glucoside 5-caffeoylglucoside  (cytosol)
   Genes: A15U_RS01275

8. hydroxycinnamoyl-CoA:anthocyanidin 3,5-diglucoside 5-O-glucoside-6-O-hydroxycinnamoyltransferase
   Caffeoyl-CoA + Delphinidin 3,5-diglucoside <-> CoA + Delphinidin 3-glucoside 5-caffoyl-glucoside + H+  (cytosol)
   Genes: A15U_RS01275

9. hydroxycinnamoyl-CoA:anthocyanidin 3,5-diglucoside 5-O-glucoside-6-O-hydroxycinnamoyltransferase
   4-coumaroyl-CoA(4-) + Pelargonidin 3,5-di-beta-D-glucoside <-> Pelargonidin 3-O-beta-D-glucoside 5-O-(6-coumaroyl-beta-D-glucoside) + CoA  (cytosol)
   Genes: A15U_RS01275

10. hydroxycinnamoyl-CoA:anthocyanidin 3,5-diglucoside 5-O-glucoside-6-O-hydroxycinnamoyltransferase
   4-coumaroyl-CoA(4-) + Delphinidin 3,5-diglucoside <-> Delphinidin 3-O-beta-D-glucoside 5-O-(6-coumaroyl-beta-D-glucoside) + CoA  (cytosol)
   Genes: A15U_RS01275

11. hydroxycinnamoyl-CoA:anthocyanidin 3,5-diglucoside 5-O-glucoside-6-O-hydroxycinnamoyltransferase
   Caffeoyl-CoA + Cyanin <-> Cyanidin 3-glucoside 5-caffeoylglucoside + CoA + H+  (cytosol)
   Genes: A15U_RS01275

12. hydroxycinnamoyl-CoA:anthocyanidin 3,5-diglucoside 5-O-glucoside-6-O-hydroxycinnamoyltransferase
   4-coumaroyl-CoA(4-) + Cyanin <-> Cyanidin 3-O-beta-D-glucoside 5-O-(6-coumaroyl-beta-D-glucoside) + CoA  (cytosol)
   Genes: A15U_RS01275

13. Kievitone-hydrate hydro-lyase
   Kievitone hydrate <-> H2O + Kievitone  (cytosol)
   Genes: A15U_RS13485

14. 4-Methylumbelliferyl-acetate acylhydrolase
   4-Methylumbelliferyl acetate + H2O <-> Acetate + H+ + Hymecromone  (cytosol)
   Genes: WP_000801846.1 or A15U_RS17630

15. Malonyl-CoA:anthranilate N-malonyltransferase
   anthranilate + Malonyl-CoA <-> CoA + N-Malonylanthranilate  (cytosol)
   Genes: WP_001186650.1 or A15U_RS19330

16. (R)-mandelate:NAD+ 2-oxidoreductase
   NAD+ + (R)-Mandelate <-> Benzoylformate + H+ + NADH  (cytosol)
   Genes: WP_001289165.1 or WP_000799956.1 or A15U_RS03235

17. quercetin:oxygen 2,3-oxidoreductase (decyclizing)
   O2 + Quercetin <-> 2-Protocatechoylphloroglucinolcarboxylate + carbon monoxide  (cytosol)
   Genes: WP_000639802.1

18. (R)-(+)-Citronellal:NAD+ Oxidoreductase
   H2O + NAD+ + (R)-(+)-Citronellal <-> Citronellate + 2 H+ + NADH  (cytosol)
   Genes: WP_000799956.1 or WP_001289165.1 or A15U_RS03235

19. (S)-(-)-Citronellal:NAD+ Oxidoreductase
   H2O + NAD+ + (S)-3,7-Dimethyloct-6-enal <-> Citronellate + 2 H+ + NADH  (cytosol)
   Genes: A15U_RS03235 or WP_001289165.1 or WP_000799956.1

20. thiomorpholine-3-carboxylate:NADP+ 5,6-oxidoreductase
   NADP+ + Thiomorpholine 3-carboxylate <-> 3,4-Dehydrothiomorpholine-3-carboxylate + H+ + NADPH  (cytosol)
   Genes: A15U_RS15255 or WP_001028095.1

21. thiomorpholine-3-carboxylate:NAD+ 5,6-oxidoreductase
   NAD+ + Thiomorpholine 3-carboxylate <-> 3,4-Dehydrothiomorpholine-3-carboxylate + H+ + NADH  (cytosol)
   Genes: A15U_RS15255 or WP_001028095.1

22. violaxanthin-neoxanthin isomerase (epoxide-opening)
   Violaxanthin <-> Neoxanthin  (cytosol)
   Genes: A15U_RS20140 or A15U_RS16175

23. violaxanthin-neoxanthin isomerase (epoxide-opening)
   9-cis-Neoxanthin <-> 9-cis-Violaxanthin  (cytosol)
   Genes: A15U_RS20140 or A15U_RS16175

Genes: A15U_RS06235, WP_000816232.1, A15U_RS08920, A15U_RS01275, A15U_RS13485, WP_000801846.1, A15U_RS17630, WP_001186650.1, A15U_RS19330, WP_000805455.1, A15U_RS19480, WP_001289165.1, WP_000799956.1, A15U_RS03235, WP_000639802.1, A15U_RS11890, WP_000098911.1, A15U_RS15255, WP_001028095.1, A15U_RS20140, A15U_RS16175